Glycolysis / Gluconeogenesis - Pseudomonas sp. DTU12.3
KEGG pathway psdu00010
Organism: Pseudomonas sp. DTU12.3 (Prokaryotes > Bacteria > other Gammaproteobacteria > Pseudomonas)
Genes are placed on KEGG's reference pathway by orthology. The organism may not use every step.
Only part of this genome's gene assignments is listed here.
Class: Metabolism > Carbohydrate metabolism

Glycolysis is the process of converting glucose into pyruvate and generating small amounts of ATP (energy) and NADH (reducing power). It is a central pathway that produces important precursor metabolites: six-carbon compounds of glucose-6P and fructose-6P and three-carbon compounds of glycerone-P, glyceraldehyde-3P, glycerate-3P, phosphoenolpyruvate, and pyruvate. Acetyl-CoA, another important precursor metabolite, is produced by oxidative decarboxylation of pyruvate. When the enzyme genes of this pathway are examined in completely sequenced genomes, the reaction steps of three-carbon compounds from glycerone-P to pyruvate form a conserved core module, which is found in almost all organisms and which sometimes contains operon structures in bacterial genomes. Gluconeogenesis is a synthesis pathway of glucose from noncarbohydrate precursors. It is essentially a reversal of glycolysis with minor variations of alternative paths.

## Reactions
- 3-Phospho-D-glyceroyl phosphate <=> 3-Phospho-D-glycerate. ATP + 3-Phospho-D-glycerate <=> ADP + 3-Phospho-D-glyceroyl phosphate (R01512, EC 2.7.2.3). Catalysed by phosphoglycerate kinase: pgk (C2E19_27610).
- Phosphoenolpyruvate => Pyruvate. ATP + Pyruvate <=> ADP + Phosphoenolpyruvate (R00200, EC 2.7.1.40). Catalysed by pyruvate kinase: pyk (C2E19_09615), pyk (C2E19_23335).
- Pyruvate + Thiamin diphosphate => 2-(alpha-Hydroxyethyl)thiamine diphosphate. Pyruvate + Thiamin diphosphate <=> 2-(alpha-Hydroxyethyl)thiamine diphosphate + CO2 (R00014, EC 1.2.4.1). Catalysed by pyruvate dehydrogenase E1 component: aceE (C2E19_03485).
- 2-(alpha-Hydroxyethyl)thiamine diphosphate + Enzyme N6-(lipoyl)lysine <=> [Dihydrolipoyllysine-residue acetyltransferase] S-acetyldihydrolipoyllysine + Thiamin diphosphate (R03270, EC 1.2.4.1). Catalysed by pyruvate dehydrogenase E1 component: aceE.
- Enzyme N6-(dihydrolipoyl)lysine <=> Enzyme N6-(lipoyl)lysine. Enzyme N6-(dihydrolipoyl)lysine + NAD+ <=> Enzyme N6-(lipoyl)lysine + NADH + H+ (R07618, EC 1.8.1.4). Catalysed by dihydrolipoyl dehydrogenase: lpdA (C2E19_09740), lpdA (C2E19_18050).
- Ethanol <=> Acetaldehyde. Ethanol + NADP+ <=> Acetaldehyde + NADPH + H+ (R00746, EC 1.1.1.2). Catalysed by alcohol dehydrogenase (NADP+): C2E19_21570.

## Modules complete in this genome
- Gluconeogenesis, oxaloacetate => fructose-6P (M00003)
